YgfZ|TCA Cycle|Succinate dehydrogenase|Serine-glyoxylate cycle in an organism or community that the file does not name
Subsystem of TBepi3256Balanced (celawson87/reverseEcology), a genome-scale metabolic model of an organism or community that the file does not name. It holds 3 reactions and 2 genes.

- Fumarate + Menaquinol 8 ⇌ Succinate + Menaquinone 8 in the cytoplasm. fumarate reductase (EC 1.3.99.1), encoded by (kb|g.236059.CDS.959 and kb|g.236059.CDS.958) or kb|g.236059.CDS.958.
- Fumarate + 2-Demethylmenaquinol 8 ⇌ Succinate + 2-Demethylmenaquinone 8 in the cytoplasm. fumarate reductase (EC 1.3.99.1), encoded by (kb|g.236059.CDS.959 and kb|g.236059.CDS.958) or kb|g.236059.CDS.958.
- Succinate + Ubiquinone-8 ⇌ Fumarate + Ubiquinol-8 in the cytoplasm. succinate dehydrogenase (irreversible) (EC 1.3.99.1), encoded by (kb|g.236059.CDS.959 and kb|g.236059.CDS.958) or kb|g.236059.CDS.958.

Genes: kb|g.236059.CDS.959, kb|g.236059.CDS.958